A KEGG organism pathway
Organism: Hymenobacter sp. APR13 (Prokaryotes > Bacteria > Bacteroidota > Hymenobacter)
The steps and any description are KEGG's general ones. This genome's genes are matched to them by orthology.

Reaction sequence 1 (genes listed for only part of it)
Step 1: D-Glyceraldehyde 3-phosphate + Pyruvate <=> 1-Deoxy-D-xylulose 5-phosphate. Pyruvate + D-Glyceraldehyde 3-phosphate <=> 1-Deoxy-D-xylulose 5-phosphate + CO2 (R05636, EC 2.2.1.7). Catalysed by 1-deoxy-D-xylulose-5-phosphate synthase: N008_05710.
Step 2: 1-Deoxy-D-xylulose 5-phosphate => 2-C-Methyl-D-erythritol 4-phosphate. 2-C-Methyl-D-erythritol 4-phosphate + NADP+ <=> 1-Deoxy-D-xylulose 5-phosphate + NADPH + H+ (R05688, EC 1.1.1.267). Catalysed by 1-deoxy-D-xylulose-5-phosphate reductoisomerase: N008_13100.
Step 3: 2-C-Methyl-D-erythritol 4-phosphate => 4-(Cytidine 5'-diphospho)-2-C-methyl-D-erythritol. 2-C-Methyl-D-erythritol 4-phosphate + CTP <=> 4-(Cytidine 5'-diphospho)-2-C-methyl-D-erythritol + Diphosphate (R05633, EC 2.7.7.60). Catalysed by 2-C-methyl-D-erythritol 4-phosphate cytidylyltransferase: N008_07260.
Step 4: 4-(Cytidine 5'-diphospho)-2-C-methyl-D-erythritol => 2-Phospho-4-(cytidine 5'-diphospho)-2-C-methyl-D-erythritol. 4-(Cytidine 5'-diphospho)-2-C-methyl-D-erythritol + ATP <=> 2-Phospho-4-(cytidine 5'-diphospho)-2-C-methyl-D-erythritol + ADP (R05634, EC 2.7.1.148). Catalysed by 4-diphosphocytidyl-2-C-methyl-D-erythritol kinase: N008_04335.
Step 5: 2-Phospho-4-(cytidine 5'-diphospho)-2-C-methyl-D-erythritol => 2-C-Methyl-D-erythritol 2,4-cyclodiphosphate. 2-Phospho-4-(cytidine 5'-diphospho)-2-C-methyl-D-erythritol <=> 2-C-Methyl-D-erythritol 2,4-cyclodiphosphate + CMP (R05637, EC 4.6.1.12). Catalysed by 2-C-methyl-D-erythritol 2,4-cyclodiphosphate synthase: N008_06475.
Step 6: 2-C-Methyl-D-erythritol 2,4-cyclodiphosphate => 1-Hydroxy-2-methyl-2-butenyl 4-diphosphate. 2-C-Methyl-D-erythritol 2,4-cyclodiphosphate + 2 Reduced ferredoxin <=> 1-Hydroxy-2-methyl-2-butenyl 4-diphosphate + H2O + 2 Oxidized ferredoxin (R08689, EC 1.17.7.1). Catalysed by (E)-4-hydroxy-3-methylbut-2-enyl-diphosphate synthase: N008_17000. Alternatively: 1-Hydroxy-2-methyl-2-butenyl 4-diphosphate + H2O + Oxidized flavodoxin <=> 2-C-Methyl-D-erythritol 2,4-cyclodiphosphate + Reduced flavodoxin (R10859, EC 1.17.7.3). Catalysed by (E)-4-hydroxy-3-methylbut-2-enyl-diphosphate synthase: N008_17000.
Step 7: 1-Hydroxy-2-methyl-2-butenyl 4-diphosphate => Isopentenyl diphosphate. 1-Hydroxy-2-methyl-2-butenyl 4-diphosphate + 2 Reduced ferredoxin + 2 H+ <=> Isopentenyl diphosphate + 2 Oxidized ferredoxin + H2O (R05884, EC 1.17.7.4). Catalysed by 4-hydroxy-3-methylbut-2-en-1-yl diphosphate reductase: N008_02190, N008_04755.
Step 8: Isopentenyl diphosphate <=> Dimethylallyl diphosphate. Reaction R01123. No gene is listed for this step.

Reaction sequence 2
Step 1: Dimethylallyl diphosphate + Isopentenyl diphosphate => Geranyl diphosphate. Dimethylallyl diphosphate + Isopentenyl diphosphate <=> Diphosphate + Geranyl diphosphate (R01658, EC 2.5.1.1). Catalysed by geranylgeranyl diphosphate synthase, type II: N008_08185.
Step 2: Geranyl diphosphate + Isopentenyl diphosphate => trans,trans-Farnesyl diphosphate. Geranyl diphosphate + Isopentenyl diphosphate <=> Diphosphate + trans,trans-Farnesyl diphosphate (R02003, EC 2.5.1.10). Catalysed by geranylgeranyl diphosphate synthase, type II: N008_08185.
Step 3: trans,trans-Farnesyl diphosphate + Isopentenyl diphosphate => Geranylgeranyl diphosphate. trans,trans-Farnesyl diphosphate + Isopentenyl diphosphate <=> Diphosphate + Geranylgeranyl diphosphate (R02061, EC 2.5.1.29). Catalysed by geranylgeranyl diphosphate synthase, type II: N008_08185.

Further reactions
Acetyl-CoA <=> Acetoacetyl-CoA. 2 Acetyl-CoA <=> CoA + Acetoacetyl-CoA (R00238, EC 2.3.1.9). Catalysed by acetyl-CoA C-acetyltransferase: N008_19820.
1-Hydroxy-2-methyl-2-butenyl 4-diphosphate => Dimethylallyl diphosphate. Dimethylallyl diphosphate + 2 Oxidized ferredoxin + H2O <=> 1-Hydroxy-2-methyl-2-butenyl 4-diphosphate + 2 Reduced ferredoxin + 2 H+ (R08210, EC 1.17.7.4). Catalysed by 4-hydroxy-3-methylbut-2-en-1-yl diphosphate reductase: N008_02190, N008_04755.
trans,trans-Farnesyl diphosphate => di-trans,poly-cis-Undecaprenyl diphosphate. trans,trans-Farnesyl diphosphate + 8 Isopentenyl diphosphate <=> di-trans,poly-cis-Undecaprenyl diphosphate + 8 Diphosphate (R06447, EC 2.5.1.31). Catalysed by undecaprenyl diphosphate synthase: N008_06175.
trans,trans-Farnesyl diphosphate => all-trans-Octaprenyl diphosphate. trans,trans-Farnesyl diphosphate + 5 Isopentenyl diphosphate <=> all-trans-Octaprenyl diphosphate + 5 Diphosphate (R09248, EC 2.5.1.90). Catalysed by octaprenyl-diphosphate synthase: N008_02010.

Other genes on the map
N008_09435: hypothetical protein [K28139; EC 1.2.1.84]

This pathway is Terpenoid backbone biosynthesis - Hymenobacter sp. APR13.
KEGG pathway hym00900
Class: Metabolism > Metabolism of terpenoids and polyketides
